Cardiolipin Biosynthesis CL(18:0/16:0/18:1(9Z)/18:1(9Z)) (SMP0078147, PW079163)

Organism: Bos taurus
Category: Metabolite Pathway / Metabolic
Propagated by homology from SMP0027949

Steps
1. NADH + Dihydroxyacetone phosphate + Hydrogen Ion => NAD + Glycerol 3-phosphate; enzyme: Glycerol-3-phosphate dehydrogenase [NAD(+)], cytoplasmic (GPD1)
2. Stearoyl-CoA + Glycerol 3-phosphate => Coenzyme A + LPA(18:0/0:0); enzyme: Dihydroxyacetone phosphate acyltransferase (GNPAT)
3. LPA(18:0/0:0) + Palmityl-CoA => Coenzyme A + PA(18:0/16:0); enzyme: 1-acyl-sn-glycerol-3-phosphate acyltransferase delta (AGPAT4)
4. Transport: PA(18:0/16:0) [Mitochondrial Outer Membrane] => PA(18:0/16:0) [Mitochondrial Inner Membrane]
5. Cytidine triphosphate + PA(18:0/16:0) => Pyrophosphate + CDP-DG(18:0/16:0); enzyme: Phosphatidate cytidylyltransferase 2 (CDS2); EC 2.7.7.41
6. CDP-DG(18:0/16:0) + Glycerol 3-phosphate => Cytidine monophosphate + PGP(18:0/16:0); enzyme: CDP-diacylglycerol--glycerol-3-phosphate 3-phosphatidyltransferase, mitochondrial (PGS1); EC 2.7.8.5
7. Water + PGP(18:0/16:0) => PG(18:0/16:0) + Phosphate; enzyme: Protein tyrosine phosphatase, mitochondrial 1 (PTPMT1)
8. CDP-DG(18:1(9Z)/18:1(9Z)) + PG(18:0/16:0) => CL(18:0/16:0/18:1(9Z)/18:1(9Z)) + Cytidine monophosphate; enzyme: CRLS1 protein (CRLS1)

Linked pathways
Glycolysis via Dihydroxyacetone phosphate

Proteins
Glycerol-3-phosphate dehydrogenase [NAD(+)], cytoplasmic (GPD1, Q5EA88); Phosphatidate cytidylyltransferase 2 (CDS2, A0JNC1); Dihydroxyacetone phosphate acyltransferase (GNPAT, A4IF87); CDP-diacylglycerol--glycerol-3-phosphate 3-phosphatidyltransferase, mitochondrial (PGS1, Q2KJ28); CRLS1 protein (CRLS1, A5PJS7); Protein tyrosine phosphatase, mitochondrial 1 (PTPMT1, Q2NKZ7); 1-acyl-sn-glycerol-3-phosphate acyltransferase delta (AGPAT4, Q5E9R2)

Metabolites
CDP-DG(18:0/16:0); CDP-DG(18:1(9Z)/18:1(9Z)); CL(18:0/16:0/18:1(9Z)/18:1(9Z)); Coenzyme A; Cytidine monophosphate; Cytidine triphosphate; Dihydroxyacetone phosphate; Glycerol 3-phosphate; Hydrogen Ion; LPA(18:0/0:0); NAD; NADH; PA(18:0/16:0); PG(18:0/16:0); PGP(18:0/16:0); Palmityl-CoA; Phosphate; Pyrophosphate; Stearoyl-CoA; Water

Summary
Cardiolipin (CL) is an important component of the inner mitochondrial membrane where it constitutes about 20% of the total lipid composition. It is essential for the optimal function of numerous enzymes that are involved in mitochondrial energy metabolism. (Wikipedia) Cardiolipin biosynthesis occurs mainly in the mitochondria, but there also exists an alternative synthesis route for CDP-diacylglycerol that takes place in the endoplasmic reticulum. This second route may supplement this pathway. All membrane-localized enzymes are coloured dark green in the image. First, dihydroxyacetone phosphate (or glycerone phosphate) from glycolysis is used by the cytosolic enzyme glycerol-3-phosphate dehydrogenase [NAD(+)] to synthesize sn-glycerol 3-phosphate. Second, the mitochondrial outer membrane enzyme glycerol-3-phosphate acyltransferase esterifies an acyl-group to the sn-1 position of sn-glycerol 3-phosphate to form 1-acyl-sn-glycerol 3-phosphate (lysophosphatidic acid or LPA). Third, the enzyme 1-acyl-sn-glycerol-3-phosphate acyltransferase converts LPA into phosphatidic acid (PA or 1,2-diacyl-sn-glycerol 3-phosphate) by esterifying an acyl-group to the sn-2 position of the glycerol backbone. PA is then transferred to the inner mitochondrial membrane to continue cardiolipin synthesis. Fourth, magnesium-dependent phosphatidate cytidylyltransferase catalyzes the conversion of PA into CDP-diacylglycerol. Fifth, CDP-diacylglycerol--glycerol-3-phosphate 3-phosphatidyltransferase synthesizes phosphatidylglycerophosphate (PGP). Sixth, phosphatidylglycerophosphatase and protein-tyrosine phosphatase dephosphorylates PGP to form phosphatidylglycerol (PG). Last, cardiolipin synthase catalyzes the synthesis of cardiolipin by transferring a phosphatidyl group from a second CDP-diacylglycerol to PG. It requires a divalent metal cation cofactor.

References
PMID 22409430, PMID 16305752, PMID 19393038